Transport in Saccharomyces cerevisiae S288C (part 4 of 37)
Subsystem of ecYeast9-isozyme (HanhanXioyoge/ECOMAP), a genome-scale metabolic model of Saccharomyces cerevisiae S288C. It holds 5314 reactions and 664 genes.
The model file names no subsystems; reactions are grouped by the subsystem or pathway that their identifiers have in BiGG, VMH, KEGG or MetaCyc, so a group may be only a fragment of its pathway.

- oleoyl-CoA [endoplasmic reticulum membrane] + diglyceride (1-16:0, 2-16:1) [endoplasmic reticulum membrane] + 14.4055 prot_pool [cytoplasm] => coenzyme A [endoplasmic reticulum membrane] + triglyceride (1-16:0, 2-16:1, 3-18:1) [endoplasmic reticulum membrane]. diacylglycerol acyltransferase (1-16:0, 2-16:1, 3-18:1), ER membrane (EC 2.3.1.20, 2.3.1.22, 2.3.1.26), encoded by DGA1.
- triglyceride (1-16:0, 2-16:1, 3-18:1) [endoplasmic reticulum membrane] + 1-acylglycerophosphoethanolamine (18:0) [endoplasmic reticulum membrane] + 6048.08 prot_pool [cytoplasm] => diglyceride (1-16:0, 2-16:1) [endoplasmic reticulum membrane] + phosphatidylethanolamine (1-18:0, 2-18:1) [endoplasmic reticulum membrane]. PE (1-18:0, 2-18:1) diacylglycerol (1-16:0, 2-16:1) acyltransferase, ER membrane (reversible) (EC 2.3.1.158), encoded by LRO1.
- H+ [endoplasmic reticulum membrane] + diglyceride (1-16:0, 2-16:1) [endoplasmic reticulum membrane] + CTP [endoplasmic reticulum membrane] + 8.82743 prot_pool [cytoplasm] => phosphatidate (1-16:0, 2-16:1) [endoplasmic reticulum membrane] + CDP [endoplasmic reticulum membrane]. DAG kinase (1-16:0, 2-16:1), ER membrane (EC 2.7.1.174), encoded by DGK1.
- H+ [endoplasmic reticulum membrane] + phosphatidate (1-16:0, 2-16:1) [endoplasmic reticulum membrane] + CTP [endoplasmic reticulum membrane] + 1.61382 prot_pool [cytoplasm] => diphosphate [endoplasmic reticulum membrane] + CDP-diacylglycerol (1-16:0, 2-16:1) [endoplasmic reticulum membrane]. CDP-diacylglycerol synthase (1-16:0, 2-16:1), ER membrane (EC 2.7.7.41), encoded by CDS1.
- diphosphate [endoplasmic reticulum membrane] + CDP-diacylglycerol (1-16:0, 2-16:1) [endoplasmic reticulum membrane] + 1.61382 prot_pool [cytoplasm] => H+ [endoplasmic reticulum membrane] + phosphatidate (1-16:0, 2-16:1) [endoplasmic reticulum membrane] + CTP [endoplasmic reticulum membrane]. CDP-diacylglycerol synthase (1-16:0, 2-16:1), ER membrane (reversible) (EC 2.7.7.41), encoded by CDS1.
- phosphatidate (1-16:0, 2-16:1) [endoplasmic reticulum membrane] => phosphatidate (1-16:0, 2-16:1) [mitochondrial membrane]. phosphatidate (1-16:0, 2-16:1) transport, ER membrane-mitochondrial membrane, no gene assigned.
- phosphatidate (1-16:0, 2-16:1) [endoplasmic reticulum membrane] => phosphatidate (1-16:0, 2-16:1) [Golgi membrane]. phosphatidate (1-16:0, 2-16:1) transport, ER membrane-Golgi membrane, no gene assigned.
- phosphatidate (1-16:0, 2-16:1) [Golgi membrane] + H2O [Golgi membrane] + 0.758113 prot_pool [cytoplasm] => phosphate [Golgi membrane] + diglyceride (1-16:0, 2-16:1) [Golgi membrane] + 2 H+ [Golgi membrane]. PA phosphatase (1-16:0, 2-16:1), Golgi membrane (EC 3.1.3.-, 3.1.3.4), encoded by LPP1.
- phosphatidate (1-16:0, 2-16:1) [Golgi membrane] => phosphatidate (1-16:0, 2-16:1) [endoplasmic reticulum membrane]. phosphatidate (1-16:0, 2-16:1) transport, ER membrane-Golgi membrane (reversible), no gene assigned.
- phosphatidate (1-16:0, 2-16:1) [endoplasmic reticulum membrane] => phosphatidate (1-16:0, 2-16:1) [vacuolar membrane]. phosphatidate (1-16:0, 2-16:1) transport, ER membrane-vacuolar membrane, no gene assigned.
- phosphatidate (1-16:0, 2-16:1) [vacuolar membrane] + H2O [vacuolar membrane] + 0.0963013 prot_pool [cytoplasm] => phosphate [vacuolar membrane] + diglyceride (1-16:0, 2-16:1) [vacuolar membrane] + 2 H+ [vacuolar membrane]. PA phosphatase (1-16:0, 2-16:1), vacuolar membrane (EC 3.1.3.4, 3.1.3.81), encoded by DPP1.
- phosphatidate (1-16:0, 2-16:1) [vacuolar membrane] => phosphatidate (1-16:0, 2-16:1) [endoplasmic reticulum membrane]. phosphatidate (1-16:0, 2-16:1) transport, ER membrane-vacuolar membrane (reversible), no gene assigned.
- phosphatidate (1-16:0, 2-16:1) [endoplasmic reticulum membrane] => phosphatidate (1-16:0, 2-16:1) [cell envelope]. phosphatidate (1-16:0, 2-16:1) transport, cell envelope-ER membrane (reversible), no gene assigned.
- phosphatidate (1-16:0, 2-16:1) [cell envelope] => phosphatidate (1-16:0, 2-16:1) [endoplasmic reticulum membrane]. phosphatidate (1-16:0, 2-16:1) transport, cell envelope-ER membrane, no gene assigned.
- phosphatidate (1-16:0, 2-16:1) [endoplasmic reticulum membrane] => 0.64487 phosphatidate backbone [endoplasmic reticulum membrane] + 0.256429 C16:0 chain [cytoplasm] + 0.254413 C16:1 chain [cytoplasm]. phosphatidate (1-16:0, 2-16:1) [endoplasmic reticulum membrane] SLIME rxn, no gene assigned.
- phosphatidate backbone [endoplasmic reticulum membrane] => phosphatidate backbone [cytoplasm]. phosphatidate transport, no gene assigned.
- H+ [endoplasmic reticulum membrane] + phosphatidate (1-16:1, 2-16:1) [endoplasmic reticulum membrane] + CTP [endoplasmic reticulum membrane] + 1.61382 prot_pool [cytoplasm] => diphosphate [endoplasmic reticulum membrane] + CDP-diacylglycerol (1-16:1, 2-16:1) [endoplasmic reticulum membrane]. CDP-diacylglycerol synthase (1-16:1, 2-16:1), ER membrane (EC 2.7.7.41), encoded by CDS1.
- diphosphate [endoplasmic reticulum membrane] + CDP-diacylglycerol (1-16:1, 2-16:1) [endoplasmic reticulum membrane] + 1.61382 prot_pool [cytoplasm] => H+ [endoplasmic reticulum membrane] + phosphatidate (1-16:1, 2-16:1) [endoplasmic reticulum membrane] + CTP [endoplasmic reticulum membrane]. CDP-diacylglycerol synthase (1-16:1, 2-16:1), ER membrane (reversible) (EC 2.7.7.41), encoded by CDS1.
- phosphatidate (1-16:1, 2-16:1) [endoplasmic reticulum membrane] => phosphatidate (1-16:1, 2-16:1) [mitochondrial membrane]. phosphatidate (1-16:1, 2-16:1) transport, ER membrane-mitochondrial membrane, no gene assigned.
- CTP [mitochondrial membrane] + H+ [mitochondrial membrane] + phosphatidate (1-16:1, 2-16:1) [mitochondrial membrane] + 1.61382 prot_pool [cytoplasm] => diphosphate [mitochondrial membrane] + CDP-diacylglycerol (1-16:1, 2-16:1) [mitochondrial membrane]. CDP-diacylglycerol synthase (1-16:1, 2-16:1), mitochondrial membrane (EC 2.7.7.41), encoded by CDS1.
- diphosphate [mitochondrial membrane] + CDP-diacylglycerol (1-16:1, 2-16:1) [mitochondrial membrane] + 1.61382 prot_pool [cytoplasm] => CTP [mitochondrial membrane] + H+ [mitochondrial membrane] + phosphatidate (1-16:1, 2-16:1) [mitochondrial membrane]. CDP-diacylglycerol synthase (1-16:1, 2-16:1), mitochondrial membrane (reversible) (EC 2.7.7.41), encoded by CDS1.
- CTP [mitochondrial membrane] + H+ [mitochondrial membrane] + phosphatidate (1-18:0, 2-16:1) [mitochondrial membrane] + 1.61382 prot_pool [cytoplasm] => diphosphate [mitochondrial membrane] + CDP-diacylglycerol (1-18:0, 2-16:1) [mitochondrial membrane]. CDP-diacylglycerol synthase (1-18:0, 2-16:1), mitochondrial membrane (EC 2.7.7.41), encoded by CDS1.
- diphosphate [mitochondrial membrane] + CDP-diacylglycerol (1-18:0, 2-16:1) [mitochondrial membrane] + 1.61382 prot_pool [cytoplasm] => CTP [mitochondrial membrane] + H+ [mitochondrial membrane] + phosphatidate (1-18:0, 2-16:1) [mitochondrial membrane]. CDP-diacylglycerol synthase (1-18:0, 2-16:1), mitochondrial membrane (reversible) (EC 2.7.7.41), encoded by CDS1.
- CTP [mitochondrial membrane] + H+ [mitochondrial membrane] + phosphatidate (1-16:0, 2-18:1) [mitochondrial membrane] + 1.61382 prot_pool [cytoplasm] => diphosphate [mitochondrial membrane] + CDP-diacylglycerol (1-16:0, 2-18:1) [mitochondrial membrane]. CDP-diacylglycerol synthase (1-16:0, 2-18:1), mitochondrial membrane (EC 2.7.7.41), encoded by CDS1.
- diphosphate [mitochondrial membrane] + CDP-diacylglycerol (1-16:0, 2-18:1) [mitochondrial membrane] + 1.61382 prot_pool [cytoplasm] => CTP [mitochondrial membrane] + H+ [mitochondrial membrane] + phosphatidate (1-16:0, 2-18:1) [mitochondrial membrane]. CDP-diacylglycerol synthase (1-16:0, 2-18:1), mitochondrial membrane (reversible) (EC 2.7.7.41), encoded by CDS1.
- CTP [mitochondrial membrane] + H+ [mitochondrial membrane] + phosphatidate (1-16:1, 2-18:1) [mitochondrial membrane] + 1.61382 prot_pool [cytoplasm] => diphosphate [mitochondrial membrane] + CDP-diacylglycerol (1-16:1, 2-18:1) [mitochondrial membrane]. CDP-diacylglycerol synthase (1-16:1, 2-18:1), mitochondrial membrane (EC 2.7.7.41), encoded by CDS1.
- diphosphate [mitochondrial membrane] + CDP-diacylglycerol (1-16:1, 2-18:1) [mitochondrial membrane] + 1.61382 prot_pool [cytoplasm] => CTP [mitochondrial membrane] + H+ [mitochondrial membrane] + phosphatidate (1-16:1, 2-18:1) [mitochondrial membrane]. CDP-diacylglycerol synthase (1-16:1, 2-18:1), mitochondrial membrane (reversible) (EC 2.7.7.41), encoded by CDS1.
- CTP [mitochondrial membrane] + 0.950813 prot_pool [cytoplasm] => CTP [mitochondrion]. CTP transport, mitochondrion-mitochondrial membrane (reversible), encoded by RIM2.
- CTP [mitochondrion] + 0.950813 prot_pool [cytoplasm] => CTP [mitochondrial membrane]. CTP transport, mitochondrion-mitochondrial membrane, encoded by RIM2.
- CTP [mitochondrion] + H+ [mitochondrion] + phosphatidate [mitochondrion] + 1.37643 prot_pool [cytoplasm] => diphosphate [mitochondrion] + CDP-diacylglycerol [mitochondrion]. CTP:phosphatidate cytidyltransferase (EC 2.7.7.41), encoded by TAM41.
- diphosphate [mitochondrion] + CDP-diacylglycerol [mitochondrion] + 1.37643 prot_pool [cytoplasm] => CTP [mitochondrion] + H+ [mitochondrion] + phosphatidate [mitochondrion]. CTP:phosphatidate cytidyltransferase (reversible) (EC 2.7.7.41), encoded by TAM41.
- phosphatidate (1-16:1, 2-18:1) [mitochondrial membrane] => phosphatidate (1-16:1, 2-18:1) [endoplasmic reticulum membrane]. phosphatidate (1-16:1, 2-18:1) transport, ER membrane-mitochondrial membrane (reversible), no gene assigned.
- H2O [endoplasmic reticulum membrane] + phosphatidate (1-16:1, 2-18:1) [endoplasmic reticulum membrane] + 2.28089 prot_pool [cytoplasm] => 2 H+ [endoplasmic reticulum membrane] + phosphate [endoplasmic reticulum membrane] + diglyceride (1-16:1, 2-18:1) [endoplasmic reticulum membrane]. PA phosphatase (1-16:1, 2-18:1), ER membrane (EC 3.1.3.4), encoded by PAH1.
- palmitoyl-CoA [endoplasmic reticulum membrane] + diglyceride (1-16:1, 2-18:1) [endoplasmic reticulum membrane] + 21.6223 prot_pool [cytoplasm] => coenzyme A [endoplasmic reticulum membrane] + triglyceride (1-16:1, 2-18:1, 3-16:0) [endoplasmic reticulum membrane]. diacylglycerol acyltransferase (1-16:1, 2-18:1, 3-16:0), ER membrane (EC 2.3.1.20, 2.3.1.22, 2.3.1.26), encoded by ARE1.
- triglyceride (1-16:1, 2-18:1, 3-16:0) [endoplasmic reticulum membrane] => triglyceride (1-16:1, 2-18:1, 3-16:0) [lipid particle]. TAG (1-16:1, 2-18:1, 3-16:0) transport, ER membrane-lipid particle, no gene assigned.
- triglyceride (1-16:1, 2-18:1, 3-16:0) [lipid particle] + H2O [lipid particle] + 0.977575 prot_pool [cytoplasm] => H+ [lipid particle] + palmitate [lipid particle] + diglyceride (1-16:1, 2-18:1) [lipid particle]. TAG lipase (1-16:1, 2-18:1, 3-16:0), lipid particle (EC 3.1.1.-, 3.1.1.3), encoded by LDH1.
- palmitoyl-CoA [lipid particle] + diglyceride (1-16:1, 2-18:1) [lipid particle] + 14.4055 prot_pool [cytoplasm] => coenzyme A [lipid particle] + triglyceride (1-16:1, 2-18:1, 3-16:0) [lipid particle]. diacylglycerol acyltransferase (1-16:1, 2-18:1, 3-16:0), lipid particle (EC 2.3.1.20, 2.3.1.22), encoded by DGA1.
- triglyceride (1-16:1, 2-18:1, 3-16:0) [lipid particle] + H2O [lipid particle] + 2.31972 prot_pool [cytoplasm] => H+ [lipid particle] + palmitate [lipid particle] + diglyceride (1-16:1, 2-18:1) [lipid particle]. TAG lipase (1-16:1, 2-18:1, 3-16:0), lipid particle (EC 3.1.1.-, 3.1.1.3), encoded by TGL4.
- palmitoleoyl-CoA(4-) [lipid particle] + diglyceride (1-16:1, 2-18:1) [lipid particle] + 14.4055 prot_pool [cytoplasm] => coenzyme A [lipid particle] + triglyceride (1-16:1, 2-18:1, 3-16:1) [lipid particle]. diacylglycerol acyltransferase (1-16:1, 2-18:1, 3-16:1), lipid particle (EC 2.3.1.20, 2.3.1.22), encoded by DGA1.
- triglyceride (1-16:1, 2-18:1, 3-16:1) [lipid particle] + H2O [lipid particle] + 0.977575 prot_pool [cytoplasm] => H+ [lipid particle] + palmitoleate [lipid particle] + diglyceride (1-16:1, 2-18:1) [lipid particle]. TAG lipase (1-16:1, 2-18:1, 3-16:1), lipid particle (EC 3.1.1.-, 3.1.1.3), encoded by LDH1.
- stearoyl-CoA [lipid particle] + diglyceride (1-16:1, 2-18:1) [lipid particle] + 14.4055 prot_pool [cytoplasm] => coenzyme A [lipid particle] + triglyceride (1-16:1, 2-18:1, 3-18:0) [lipid particle]. diacylglycerol acyltransferase (1-16:1, 2-18:1, 3-18:0), lipid particle (EC 2.3.1.20, 2.3.1.22), encoded by DGA1.
- triglyceride (1-16:1, 2-18:1, 3-18:0) [lipid particle] + H2O [lipid particle] + 0.977575 prot_pool [cytoplasm] => H+ [lipid particle] + stearate [lipid particle] + diglyceride (1-16:1, 2-18:1) [lipid particle]. TAG lipase (1-16:1, 2-18:1, 3-18:0), lipid particle (EC 3.1.1.-, 3.1.1.3), encoded by LDH1.
- oleoyl-CoA [lipid particle] + diglyceride (1-16:1, 2-18:1) [lipid particle] + 14.4055 prot_pool [cytoplasm] => coenzyme A [lipid particle] + triglyceride (1-16:1, 2-18:1, 3-18:1) [lipid particle]. diacylglycerol acyltransferase (1-16:1, 2-18:1, 3-18:1), lipid particle (EC 2.3.1.20, 2.3.1.22), encoded by DGA1.
- triglyceride (1-16:1, 2-18:1, 3-18:1) [lipid particle] + H2O [lipid particle] + 0.977575 prot_pool [cytoplasm] => H+ [lipid particle] + oleate [lipid particle] + diglyceride (1-16:1, 2-18:1) [lipid particle]. TAG lipase (1-16:1, 2-18:1, 3-18:1), lipid particle (EC 3.1.1.-, 3.1.1.3), encoded by LDH1.
- diglyceride (1-16:1, 2-18:1) [lipid particle] + H2O [lipid particle] + 1.66244 prot_pool [cytoplasm] => H+ [lipid particle] + oleate [lipid particle] + 1-monoglyceride (16:1) [lipid particle]. DAG lipase (1-16:1, 2-18:1), lipid particle (EC 3.1.1.3), encoded by TGL3.
- H2O [lipid particle] + 1-monoglyceride (16:1) [lipid particle] + 3.71376 prot_pool [cytoplasm] => H+ [lipid particle] + palmitoleate [lipid particle] + glycerol [lipid particle]. MAG lipase (1-16:1), lipid particle (EC 3.1.1.23), encoded by YJU3.
- diglyceride (1-16:1, 2-18:1) [lipid particle] => diglyceride (1-16:1, 2-18:1) [cytoplasm]. diglyceride (1-16:1, 2-18:1) transport, cytoplasm-lipid particle (reversible), no gene assigned.
- diglyceride (1-16:1, 2-18:1) [cytoplasm] => diglyceride (1-16:1, 2-18:1) [endoplasmic reticulum membrane]. diglyceride (1-16:1, 2-18:1) transport, cytoplasm-ER membrane, no gene assigned.
- palmitoyl-CoA [endoplasmic reticulum membrane] + diglyceride (1-16:1, 2-18:1) [endoplasmic reticulum membrane] + 22.3499 prot_pool [cytoplasm] => coenzyme A [endoplasmic reticulum membrane] + triglyceride (1-16:1, 2-18:1, 3-16:0) [endoplasmic reticulum membrane]. diacylglycerol acyltransferase (1-16:1, 2-18:1, 3-16:0), ER membrane (EC 2.3.1.20, 2.3.1.22, 2.3.1.26), encoded by ARE2.
- triglyceride (1-16:1, 2-18:1, 3-16:0) [endoplasmic reticulum membrane] => 0.831358 triglyceride backbone [endoplasmic reticulum membrane] + 0.256429 C16:0 chain [cytoplasm] + 0.254413 C16:1 chain [cytoplasm] + 0.282467 C18:1 chain [cytoplasm]. triglyceride (1-16:1, 2-18:1, 3-16:0) [endoplasmic reticulum membrane] SLIME rxn, no gene assigned.
- palmitoyl-CoA [endoplasmic reticulum membrane] + diglyceride (1-16:1, 2-18:1) [endoplasmic reticulum membrane] + 14.4055 prot_pool [cytoplasm] => coenzyme A [endoplasmic reticulum membrane] + triglyceride (1-16:1, 2-18:1, 3-16:0) [endoplasmic reticulum membrane]. diacylglycerol acyltransferase (1-16:1, 2-18:1, 3-16:0), ER membrane (EC 2.3.1.20, 2.3.1.22, 2.3.1.26), encoded by DGA1.
- palmitoleoyl-CoA(4-) [endoplasmic reticulum membrane] + diglyceride (1-16:1, 2-18:1) [endoplasmic reticulum membrane] + 21.6223 prot_pool [cytoplasm] => coenzyme A [endoplasmic reticulum membrane] + triglyceride (1-16:1, 2-18:1, 3-16:1) [endoplasmic reticulum membrane]. diacylglycerol acyltransferase (1-16:1, 2-18:1, 3-16:1), ER membrane (EC 2.3.1.20, 2.3.1.22, 2.3.1.26), encoded by ARE1.
- triglyceride (1-16:1, 2-18:1, 3-16:1) [endoplasmic reticulum membrane] + 1-acylglycerophosphoethanolamine (16:0) [endoplasmic reticulum membrane] + 6048.08 prot_pool [cytoplasm] => diglyceride (1-16:1, 2-18:1) [endoplasmic reticulum membrane] + phosphatidylethanolamine (1-16:0, 2-16:1) [endoplasmic reticulum membrane]. PE (1-16:0, 2-16:1) diacylglycerol (1-16:1, 2-18:1) acyltransferase, ER membrane (reversible) (EC 2.3.1.158), encoded by LRO1.
- palmitoleoyl-CoA(4-) [endoplasmic reticulum membrane] + diglyceride (1-16:1, 2-18:1) [endoplasmic reticulum membrane] + 22.3499 prot_pool [cytoplasm] => coenzyme A [endoplasmic reticulum membrane] + triglyceride (1-16:1, 2-18:1, 3-16:1) [endoplasmic reticulum membrane]. diacylglycerol acyltransferase (1-16:1, 2-18:1, 3-16:1), ER membrane (EC 2.3.1.20, 2.3.1.22, 2.3.1.26), encoded by ARE2.
- triglyceride (1-16:1, 2-18:1, 3-16:1) [endoplasmic reticulum membrane] + 1-acylglycerophosphoethanolamine (16:1) [endoplasmic reticulum membrane] + 6048.08 prot_pool [cytoplasm] => diglyceride (1-16:1, 2-18:1) [endoplasmic reticulum membrane] + phosphatidylethanolamine (1-16:1, 2-16:1) [endoplasmic reticulum membrane]. PE (1-16:1, 2-16:1) diacylglycerol (1-16:1, 2-18:1) acyltransferase, ER membrane (reversible) (EC 2.3.1.158), encoded by LRO1.
- palmitoleoyl-CoA(4-) [endoplasmic reticulum membrane] + diglyceride (1-16:1, 2-18:1) [endoplasmic reticulum membrane] + 14.4055 prot_pool [cytoplasm] => coenzyme A [endoplasmic reticulum membrane] + triglyceride (1-16:1, 2-18:1, 3-16:1) [endoplasmic reticulum membrane]. diacylglycerol acyltransferase (1-16:1, 2-18:1, 3-16:1), ER membrane (EC 2.3.1.20, 2.3.1.22, 2.3.1.26), encoded by DGA1.
- triglyceride (1-16:1, 2-18:1, 3-16:1) [endoplasmic reticulum membrane] + 1-acylglycerophosphoethanolamine (18:0) [endoplasmic reticulum membrane] + 6048.08 prot_pool [cytoplasm] => diglyceride (1-16:1, 2-18:1) [endoplasmic reticulum membrane] + phosphatidylethanolamine (1-18:0, 2-16:1) [endoplasmic reticulum membrane]. PE (1-18:0, 2-16:1) diacylglycerol (1-16:1, 2-18:1) acyltransferase, ER membrane (reversible) (EC 2.3.1.158), encoded by LRO1.
- stearoyl-CoA [endoplasmic reticulum membrane] + diglyceride (1-16:1, 2-18:1) [endoplasmic reticulum membrane] + 21.6223 prot_pool [cytoplasm] => coenzyme A [endoplasmic reticulum membrane] + triglyceride (1-16:1, 2-18:1, 3-18:0) [endoplasmic reticulum membrane]. diacylglycerol acyltransferase (1-16:1, 2-18:1, 3-18:0), ER membrane (EC 2.3.1.20, 2.3.1.22, 2.3.1.26), encoded by ARE1.
- triglyceride (1-16:1, 2-18:1, 3-18:0) [endoplasmic reticulum membrane] => triglyceride (1-16:1, 2-18:1, 3-18:0) [lipid particle]. TAG (1-16:1, 2-18:1, 3-18:0) transport, ER membrane-lipid particle, no gene assigned.
- triglyceride (1-16:1, 2-18:1, 3-18:0) [lipid particle] + H2O [lipid particle] + 2.31972 prot_pool [cytoplasm] => H+ [lipid particle] + stearate [lipid particle] + diglyceride (1-16:1, 2-18:1) [lipid particle]. TAG lipase (1-16:1, 2-18:1, 3-18:0), lipid particle (EC 3.1.1.-, 3.1.1.3), encoded by TGL4.
- triglyceride (1-16:1, 2-18:1, 3-18:0) [lipid particle] + H2O [lipid particle] + 1.66244 prot_pool [cytoplasm] => H+ [lipid particle] + stearate [lipid particle] + diglyceride (1-16:1, 2-18:1) [lipid particle]. TAG lipase (1-16:1, 2-18:1, 3-18:0), lipid particle (EC 3.1.1.-, 3.1.1.3), encoded by TGL3.
- triglyceride (1-16:1, 2-18:1, 3-18:0) [lipid particle] + H2O [lipid particle] + 1.91319 prot_pool [cytoplasm] => H+ [lipid particle] + stearate [lipid particle] + diglyceride (1-16:1, 2-18:1) [lipid particle]. TAG lipase (1-16:1, 2-18:1, 3-18:0), lipid particle (EC 3.1.1.-, 3.1.1.3), encoded by TGL5.
- triglyceride (1-16:1, 2-18:1, 3-18:0) [lipid particle] => triglyceride (1-16:1, 2-18:1, 3-18:0) [endoplasmic reticulum membrane]. TAG (1-16:1, 2-18:1, 3-18:0) transport, ER membrane-lipid particle (reversible), no gene assigned.
- triglyceride (1-16:1, 2-18:1, 3-18:0) [endoplasmic reticulum membrane] => 0.859411 triglyceride backbone [endoplasmic reticulum membrane] + 0.254413 C16:1 chain [cytoplasm] + 0.284483 C18:0 chain [cytoplasm] + 0.282467 C18:1 chain [cytoplasm]. triglyceride (1-16:1, 2-18:1, 3-18:0) [endoplasmic reticulum membrane] SLIME rxn, no gene assigned.
- stearoyl-CoA [endoplasmic reticulum membrane] + diglyceride (1-16:1, 2-18:1) [endoplasmic reticulum membrane] + 22.3499 prot_pool [cytoplasm] => coenzyme A [endoplasmic reticulum membrane] + triglyceride (1-16:1, 2-18:1, 3-18:0) [endoplasmic reticulum membrane]. diacylglycerol acyltransferase (1-16:1, 2-18:1, 3-18:0), ER membrane (EC 2.3.1.20, 2.3.1.22, 2.3.1.26), encoded by ARE2.
- stearoyl-CoA [endoplasmic reticulum membrane] + diglyceride (1-16:1, 2-18:1) [endoplasmic reticulum membrane] + 14.4055 prot_pool [cytoplasm] => coenzyme A [endoplasmic reticulum membrane] + triglyceride (1-16:1, 2-18:1, 3-18:0) [endoplasmic reticulum membrane]. diacylglycerol acyltransferase (1-16:1, 2-18:1, 3-18:0), ER membrane (EC 2.3.1.20, 2.3.1.22, 2.3.1.26), encoded by DGA1.
- oleoyl-CoA [endoplasmic reticulum membrane] + diglyceride (1-16:1, 2-18:1) [endoplasmic reticulum membrane] + 21.6223 prot_pool [cytoplasm] => coenzyme A [endoplasmic reticulum membrane] + triglyceride (1-16:1, 2-18:1, 3-18:1) [endoplasmic reticulum membrane]. diacylglycerol acyltransferase (1-16:1, 2-18:1, 3-18:1), ER membrane (EC 2.3.1.20, 2.3.1.22, 2.3.1.26), encoded by ARE1.
- triglyceride (1-16:1, 2-18:1, 3-18:1) [endoplasmic reticulum membrane] + 1-acylglycerophosphoethanolamine (16:0) [endoplasmic reticulum membrane] + 6048.08 prot_pool [cytoplasm] => diglyceride (1-16:1, 2-18:1) [endoplasmic reticulum membrane] + phosphatidylethanolamine (1-16:0, 2-18:1) [endoplasmic reticulum membrane]. PE (1-16:0, 2-18:1) diacylglycerol (1-16:1, 2-18:1) acyltransferase, ER membrane (reversible) (EC 2.3.1.158), encoded by LRO1.
- oleoyl-CoA [endoplasmic reticulum membrane] + diglyceride (1-16:1, 2-18:1) [endoplasmic reticulum membrane] + 22.3499 prot_pool [cytoplasm] => coenzyme A [endoplasmic reticulum membrane] + triglyceride (1-16:1, 2-18:1, 3-18:1) [endoplasmic reticulum membrane]. diacylglycerol acyltransferase (1-16:1, 2-18:1, 3-18:1), ER membrane (EC 2.3.1.20, 2.3.1.22, 2.3.1.26), encoded by ARE2.
- triglyceride (1-16:1, 2-18:1, 3-18:1) [endoplasmic reticulum membrane] + 1-acylglycerophosphoethanolamine (16:1) [endoplasmic reticulum membrane] + 6048.08 prot_pool [cytoplasm] => diglyceride (1-16:1, 2-18:1) [endoplasmic reticulum membrane] + phosphatidylethanolamine (1-16:1, 2-18:1) [endoplasmic reticulum membrane]. PE (1-16:1, 2-18:1) diacylglycerol (1-16:1, 2-18:1) acyltransferase, ER membrane (reversible) (EC 2.3.1.158), encoded by LRO1.
- oleoyl-CoA [endoplasmic reticulum membrane] + diglyceride (1-16:1, 2-18:1) [endoplasmic reticulum membrane] + 14.4055 prot_pool [cytoplasm] => coenzyme A [endoplasmic reticulum membrane] + triglyceride (1-16:1, 2-18:1, 3-18:1) [endoplasmic reticulum membrane]. diacylglycerol acyltransferase (1-16:1, 2-18:1, 3-18:1), ER membrane (EC 2.3.1.20, 2.3.1.22, 2.3.1.26), encoded by DGA1.
- triglyceride (1-16:1, 2-18:1, 3-18:1) [endoplasmic reticulum membrane] + 1-acylglycerophosphoethanolamine (18:0) [endoplasmic reticulum membrane] + 6048.08 prot_pool [cytoplasm] => diglyceride (1-16:1, 2-18:1) [endoplasmic reticulum membrane] + phosphatidylethanolamine (1-18:0, 2-18:1) [endoplasmic reticulum membrane]. PE (1-18:0, 2-18:1) diacylglycerol (1-16:1, 2-18:1) acyltransferase, ER membrane (reversible) (EC 2.3.1.158), encoded by LRO1.
- H+ [endoplasmic reticulum membrane] + diglyceride (1-16:1, 2-18:1) [endoplasmic reticulum membrane] + CTP [endoplasmic reticulum membrane] + 8.82743 prot_pool [cytoplasm] => phosphatidate (1-16:1, 2-18:1) [endoplasmic reticulum membrane] + CDP [endoplasmic reticulum membrane]. DAG kinase (1-16:1, 2-18:1), ER membrane (EC 2.7.1.174), encoded by DGK1.
- H+ [endoplasmic reticulum membrane] + phosphatidate (1-16:1, 2-18:1) [endoplasmic reticulum membrane] + CTP [endoplasmic reticulum membrane] + 1.61382 prot_pool [cytoplasm] => diphosphate [endoplasmic reticulum membrane] + CDP-diacylglycerol (1-16:1, 2-18:1) [endoplasmic reticulum membrane]. CDP-diacylglycerol synthase (1-16:1, 2-18:1), ER membrane (EC 2.7.7.41), encoded by CDS1.
- diphosphate [endoplasmic reticulum membrane] + CDP-diacylglycerol (1-16:1, 2-18:1) [endoplasmic reticulum membrane] + 1.61382 prot_pool [cytoplasm] => H+ [endoplasmic reticulum membrane] + phosphatidate (1-16:1, 2-18:1) [endoplasmic reticulum membrane] + CTP [endoplasmic reticulum membrane]. CDP-diacylglycerol synthase (1-16:1, 2-18:1), ER membrane (reversible) (EC 2.7.7.41), encoded by CDS1.
- phosphatidate (1-16:1, 2-18:1) [endoplasmic reticulum membrane] => phosphatidate (1-16:1, 2-18:1) [lipid particle]. phosphatidate (1-16:1, 2-18:1) transport, lipid particle-ER membrane (reversible), no gene assigned.
- phosphatidate (1-16:1, 2-18:1) [lipid particle] => phosphatidate (1-16:1, 2-18:1) [endoplasmic reticulum membrane]. phosphatidate (1-16:1, 2-18:1) transport, lipid particle-ER membrane, no gene assigned.
- phosphatidate (1-16:1, 2-18:1) [endoplasmic reticulum membrane] => phosphatidate (1-16:1, 2-18:1) [mitochondrial membrane]. phosphatidate (1-16:1, 2-18:1) transport, ER membrane-mitochondrial membrane, no gene assigned.
- phosphatidate (1-16:1, 2-18:1) [endoplasmic reticulum membrane] => phosphatidate (1-16:1, 2-18:1) [Golgi membrane]. phosphatidate (1-16:1, 2-18:1) transport, ER membrane-Golgi membrane, no gene assigned.
- H2O [Golgi membrane] + phosphatidate (1-16:1, 2-18:1) [Golgi membrane] + 0.758113 prot_pool [cytoplasm] => phosphate [Golgi membrane] + diglyceride (1-16:1, 2-18:1) [Golgi membrane] + 2 H+ [Golgi membrane]. PA phosphatase (1-16:1, 2-18:1), Golgi membrane (EC 3.1.3.-, 3.1.3.4), encoded by LPP1.
- diglyceride (1-16:1, 2-18:1) [Golgi membrane] => diglyceride (1-16:1, 2-18:1) [endoplasmic reticulum membrane]. diglyceride (1-16:1, 2-18:1) transport, ER membrane-Golgi membrane (reversible), no gene assigned.
- diglyceride (1-16:1, 2-18:1) [endoplasmic reticulum membrane] + CDP-ethanolamine [endoplasmic reticulum membrane] + 209.323 prot_pool [cytoplasm] => H+ [endoplasmic reticulum membrane] + CMP [endoplasmic reticulum membrane] + phosphatidylethanolamine (1-16:1, 2-18:1) [endoplasmic reticulum membrane]. ethanolaminephosphotransferase (1-16:1, 2-18:1), ER membrane (EC 2.7.8.1, 2.7.8.2), encoded by EPT1.
- S-adenosyl-L-methionine [endoplasmic reticulum membrane] + phosphatidylethanolamine (1-16:1, 2-18:1) [endoplasmic reticulum membrane] + 0.981801 prot_pool [cytoplasm] => H+ [endoplasmic reticulum membrane] + S-adenosyl-L-homocysteine [endoplasmic reticulum membrane] + phosphatidyl-N-methylethanolamine (1-16:1, 2-18:1) [endoplasmic reticulum membrane]. PE methyltransferase (1-16:1, 2-18:1), ER membrane (EC 2.1.1.17, 2.1.1.71), encoded by CHO2.
- S-adenosyl-L-methionine [endoplasmic reticulum membrane] + phosphatidyl-N-methylethanolamine (1-16:1, 2-18:1) [endoplasmic reticulum membrane] + 0.224583 prot_pool [cytoplasm] => H+ [endoplasmic reticulum membrane] + S-adenosyl-L-homocysteine [endoplasmic reticulum membrane] + phosphatidyl-N,N-dimethylethanolamine (1-16:1, 2-18:1) [endoplasmic reticulum membrane]. phosphatidyl-N-methylethanolamine methyltransferase (1-16:1, 2-18:1), ER membrane (EC 2.1.1.17, 2.1.1.71), encoded by OPI3.
- S-adenosyl-L-methionine [endoplasmic reticulum membrane] + phosphatidyl-N,N-dimethylethanolamine (1-16:1, 2-18:1) [endoplasmic reticulum membrane] + 0.224583 prot_pool [cytoplasm] => H+ [endoplasmic reticulum membrane] + S-adenosyl-L-homocysteine [endoplasmic reticulum membrane] + phosphatidylcholine (1-16:1, 2-18:1) [endoplasmic reticulum membrane]. phosphatidyl-N,N-dimethylethanolamine methyltransferase (1-16:1, 2-18:1), ER membrane (EC 2.1.1.17, 2.1.1.71), encoded by OPI3.
- diglyceride (1-16:0, 2-16:1) [endoplasmic reticulum membrane] + phosphatidylcholine (1-16:1, 2-18:1) [endoplasmic reticulum membrane] + 6048.08 prot_pool [cytoplasm] => triglyceride (1-16:0, 2-16:1, 3-18:1) [endoplasmic reticulum membrane] + 1-acylglycerophosphocholine (16:1) [endoplasmic reticulum membrane]. PC (1-16:1, 2-18:1) diacylglycerol (1-16:0, 2-16:1) acyltransferase, ER membrane (EC 2.3.1.158), encoded by LRO1.
- triglyceride (1-16:0, 2-16:1, 3-18:1) [endoplasmic reticulum membrane] + 1-acylglycerophosphoethanolamine (18:1) [endoplasmic reticulum membrane] + 6048.08 prot_pool [cytoplasm] => diglyceride (1-16:0, 2-16:1) [endoplasmic reticulum membrane] + phosphatidylethanolamine (1-18:1, 2-18:1) [endoplasmic reticulum membrane]. PE (1-18:1, 2-18:1) diacylglycerol (1-16:0, 2-16:1) acyltransferase, ER membrane (reversible) (EC 2.3.1.158), encoded by LRO1.
- diglyceride (1-16:0, 2-16:1) [endoplasmic reticulum membrane] + CDP-ethanolamine [endoplasmic reticulum membrane] + 209.323 prot_pool [cytoplasm] => H+ [endoplasmic reticulum membrane] + CMP [endoplasmic reticulum membrane] + phosphatidylethanolamine (1-16:0, 2-16:1) [endoplasmic reticulum membrane]. ethanolaminephosphotransferase (1-16:0, 2-16:1), ER membrane (EC 2.7.8.1, 2.7.8.2), encoded by EPT1.
- diglyceride (1-16:0, 2-16:1) [endoplasmic reticulum membrane] + phosphatidylethanolamine (1-16:0, 2-16:1) [endoplasmic reticulum membrane] + 6048.08 prot_pool [cytoplasm] => triglyceride (1-16:0, 2-16:1, 3-16:1) [endoplasmic reticulum membrane] + 1-acylglycerophosphoethanolamine (16:0) [endoplasmic reticulum membrane]. PE (1-16:0, 2-16:1) diacylglycerol (1-16:0, 2-16:1) acyltransferase, ER membrane (EC 2.3.1.158), encoded by LRO1.
- triglyceride (1-16:0, 2-16:1, 3-16:1) [endoplasmic reticulum membrane] + 1-acylglycerophosphocholine (16:0) [endoplasmic reticulum membrane] + 6048.08 prot_pool [cytoplasm] => diglyceride (1-16:0, 2-16:1) [endoplasmic reticulum membrane] + phosphatidylcholine (1-16:0, 2-16:1) [endoplasmic reticulum membrane]. PC (1-16:0, 2-16:1) diacylglycerol (1-16:0, 2-16:1) acyltransferase, ER membrane (reversible) (EC 2.3.1.158), encoded by LRO1.
- diglyceride (1-16:0, 2-16:1) [endoplasmic reticulum membrane] + CDP-choline [endoplasmic reticulum membrane] + 209.323 prot_pool [cytoplasm] => H+ [endoplasmic reticulum membrane] + CMP [endoplasmic reticulum membrane] + phosphatidylcholine (1-16:0, 2-16:1) [endoplasmic reticulum membrane]. cholinephosphotransferase (1-16:0, 2-16:1), ER membrane (EC 2.7.8.1, 2.7.8.2), encoded by EPT1.
- diglyceride (1-16:1, 2-16:1) [endoplasmic reticulum membrane] + phosphatidylcholine (1-16:0, 2-16:1) [endoplasmic reticulum membrane] + 6048.08 prot_pool [cytoplasm] => triglyceride (1-16:1, 2-16:1, 3-16:1) [endoplasmic reticulum membrane] + 1-acylglycerophosphocholine (16:0) [endoplasmic reticulum membrane]. PC (1-16:0, 2-16:1) diacylglycerol (1-16:1, 2-16:1) acyltransferase, ER membrane (EC 2.3.1.158), encoded by LRO1.
- triglyceride (1-16:1, 2-16:1, 3-16:1) [endoplasmic reticulum membrane] + 1-acylglycerophosphoethanolamine (18:1) [endoplasmic reticulum membrane] + 6048.08 prot_pool [cytoplasm] => diglyceride (1-16:1, 2-16:1) [endoplasmic reticulum membrane] + phosphatidylethanolamine (1-18:1, 2-16:1) [endoplasmic reticulum membrane]. PE (1-18:1, 2-16:1) diacylglycerol (1-16:1, 2-16:1) acyltransferase, ER membrane (reversible) (EC 2.3.1.158), encoded by LRO1.
- stearoyl-CoA [endoplasmic reticulum membrane] + diglyceride (1-16:1, 2-16:1) [endoplasmic reticulum membrane] + 22.3499 prot_pool [cytoplasm] => coenzyme A [endoplasmic reticulum membrane] + triglyceride (1-16:1, 2-16:1, 3-18:0) [endoplasmic reticulum membrane]. diacylglycerol acyltransferase (1-16:1, 2-16:1, 3-18:0), ER membrane (EC 2.3.1.20, 2.3.1.22, 2.3.1.26), encoded by ARE2.
- triglyceride (1-16:1, 2-16:1, 3-18:0) [endoplasmic reticulum membrane] => 0.831358 triglyceride backbone [endoplasmic reticulum membrane] + 0.508826 C16:1 chain [cytoplasm] + 0.284483 C18:0 chain [cytoplasm]. triglyceride (1-16:1, 2-16:1, 3-18:0) [endoplasmic reticulum membrane] SLIME rxn, no gene assigned.
- stearoyl-CoA [endoplasmic reticulum membrane] + diglyceride (1-16:1, 2-16:1) [endoplasmic reticulum membrane] + 14.4055 prot_pool [cytoplasm] => coenzyme A [endoplasmic reticulum membrane] + triglyceride (1-16:1, 2-16:1, 3-18:0) [endoplasmic reticulum membrane]. diacylglycerol acyltransferase (1-16:1, 2-16:1, 3-18:0), ER membrane (EC 2.3.1.20, 2.3.1.22, 2.3.1.26), encoded by DGA1.
- oleoyl-CoA [endoplasmic reticulum membrane] + diglyceride (1-16:1, 2-16:1) [endoplasmic reticulum membrane] + 21.6223 prot_pool [cytoplasm] => coenzyme A [endoplasmic reticulum membrane] + triglyceride (1-16:1, 2-16:1, 3-18:1) [endoplasmic reticulum membrane]. diacylglycerol acyltransferase (1-16:1, 2-16:1, 3-18:1), ER membrane (EC 2.3.1.20, 2.3.1.22, 2.3.1.26), encoded by ARE1.
- triglyceride (1-16:1, 2-16:1, 3-18:1) [endoplasmic reticulum membrane] + 1-acylglycerophosphoethanolamine (16:0) [endoplasmic reticulum membrane] + 6048.08 prot_pool [cytoplasm] => diglyceride (1-16:1, 2-16:1) [endoplasmic reticulum membrane] + phosphatidylethanolamine (1-16:0, 2-18:1) [endoplasmic reticulum membrane]. PE (1-16:0, 2-18:1) diacylglycerol (1-16:1, 2-16:1) acyltransferase, ER membrane (reversible) (EC 2.3.1.158), encoded by LRO1.
- oleoyl-CoA [endoplasmic reticulum membrane] + diglyceride (1-16:1, 2-16:1) [endoplasmic reticulum membrane] + 22.3499 prot_pool [cytoplasm] => coenzyme A [endoplasmic reticulum membrane] + triglyceride (1-16:1, 2-16:1, 3-18:1) [endoplasmic reticulum membrane]. diacylglycerol acyltransferase (1-16:1, 2-16:1, 3-18:1), ER membrane (EC 2.3.1.20, 2.3.1.22, 2.3.1.26), encoded by ARE2.
- triglyceride (1-16:1, 2-16:1, 3-18:1) [endoplasmic reticulum membrane] + 1-acylglycerophosphoethanolamine (16:1) [endoplasmic reticulum membrane] + 6048.08 prot_pool [cytoplasm] => diglyceride (1-16:1, 2-16:1) [endoplasmic reticulum membrane] + phosphatidylethanolamine (1-16:1, 2-18:1) [endoplasmic reticulum membrane]. PE (1-16:1, 2-18:1) diacylglycerol (1-16:1, 2-16:1) acyltransferase, ER membrane (reversible) (EC 2.3.1.158), encoded by LRO1.
- oleoyl-CoA [endoplasmic reticulum membrane] + diglyceride (1-16:1, 2-16:1) [endoplasmic reticulum membrane] + 14.4055 prot_pool [cytoplasm] => coenzyme A [endoplasmic reticulum membrane] + triglyceride (1-16:1, 2-16:1, 3-18:1) [endoplasmic reticulum membrane]. diacylglycerol acyltransferase (1-16:1, 2-16:1, 3-18:1), ER membrane (EC 2.3.1.20, 2.3.1.22, 2.3.1.26), encoded by DGA1.
- triglyceride (1-16:1, 2-16:1, 3-18:1) [endoplasmic reticulum membrane] + 1-acylglycerophosphoethanolamine (18:0) [endoplasmic reticulum membrane] + 6048.08 prot_pool [cytoplasm] => diglyceride (1-16:1, 2-16:1) [endoplasmic reticulum membrane] + phosphatidylethanolamine (1-18:0, 2-18:1) [endoplasmic reticulum membrane]. PE (1-18:0, 2-18:1) diacylglycerol (1-16:1, 2-16:1) acyltransferase, ER membrane (reversible) (EC 2.3.1.158), encoded by LRO1.
- H+ [endoplasmic reticulum membrane] + diglyceride (1-16:1, 2-16:1) [endoplasmic reticulum membrane] + CTP [endoplasmic reticulum membrane] + 8.82743 prot_pool [cytoplasm] => phosphatidate (1-16:1, 2-16:1) [endoplasmic reticulum membrane] + CDP [endoplasmic reticulum membrane]. DAG kinase (1-16:1, 2-16:1), ER membrane (EC 2.7.1.174), encoded by DGK1.
- phosphatidate (1-16:1, 2-16:1) [endoplasmic reticulum membrane] => phosphatidate (1-16:1, 2-16:1) [Golgi membrane]. phosphatidate (1-16:1, 2-16:1) transport, ER membrane-Golgi membrane, no gene assigned.
- H2O [Golgi membrane] + phosphatidate (1-16:1, 2-16:1) [Golgi membrane] + 0.758113 prot_pool [cytoplasm] => phosphate [Golgi membrane] + diglyceride (1-16:1, 2-16:1) [Golgi membrane] + 2 H+ [Golgi membrane]. PA phosphatase (1-16:1, 2-16:1), Golgi membrane (EC 3.1.3.-, 3.1.3.4), encoded by LPP1.
- phosphatidate (1-16:1, 2-16:1) [Golgi membrane] => phosphatidate (1-16:1, 2-16:1) [endoplasmic reticulum membrane]. phosphatidate (1-16:1, 2-16:1) transport, ER membrane-Golgi membrane (reversible), no gene assigned.
- phosphatidate (1-16:1, 2-16:1) [endoplasmic reticulum membrane] => phosphatidate (1-16:1, 2-16:1) [vacuolar membrane]. phosphatidate (1-16:1, 2-16:1) transport, ER membrane-vacuolar membrane, no gene assigned.
- H2O [vacuolar membrane] + phosphatidate (1-16:1, 2-16:1) [vacuolar membrane] + 0.0963013 prot_pool [cytoplasm] => phosphate [vacuolar membrane] + diglyceride (1-16:1, 2-16:1) [vacuolar membrane] + 2 H+ [vacuolar membrane]. PA phosphatase (1-16:1, 2-16:1), vacuolar membrane (EC 3.1.3.4, 3.1.3.81), encoded by DPP1.
- phosphatidate (1-16:1, 2-16:1) [vacuolar membrane] => phosphatidate (1-16:1, 2-16:1) [endoplasmic reticulum membrane]. phosphatidate (1-16:1, 2-16:1) transport, ER membrane-vacuolar membrane (reversible), no gene assigned.
- phosphatidate (1-16:1, 2-16:1) [endoplasmic reticulum membrane] => phosphatidate (1-16:1, 2-16:1) [cell envelope]. phosphatidate (1-16:1, 2-16:1) transport, cell envelope-ER membrane (reversible), no gene assigned.
- phosphatidate (1-16:1, 2-16:1) [cell envelope] => phosphatidate (1-16:1, 2-16:1) [endoplasmic reticulum membrane]. phosphatidate (1-16:1, 2-16:1) transport, cell envelope-ER membrane, no gene assigned.
- phosphatidate (1-16:1, 2-16:1) [endoplasmic reticulum membrane] => 0.64487 phosphatidate backbone [endoplasmic reticulum membrane] + 0.508826 C16:1 chain [cytoplasm]. phosphatidate (1-16:1, 2-16:1) [endoplasmic reticulum membrane] SLIME rxn, no gene assigned.
- CDP [endoplasmic reticulum membrane] => CDP [cytoplasm]. CDP transport, cytoplasm-ER membrane (reversible), no gene assigned.
- CDP [cytoplasm] => CDP [nucleus]. CDP transport, no gene assigned.
- CDP [nucleus] + H+ [nucleus] + TRX1 [nucleus] + 2.14386 prot_pool [cytoplasm] => dCDP [nucleus] + H2O [nucleus] + TRX1 disulphide [nucleus]. ribonucleotide reductase (EC 1.17.4.1), encoded by RNR1.
- dCDP [nucleus] => dCDP [cytoplasm]. dCDP transport (reversible), no gene assigned.
- dCDP [cytoplasm] => dCDP [nucleus]. dCDP transport, no gene assigned.
- TRX1 disulphide [nucleus] => TRX1 disulphide [cytoplasm]. TRX1 disulphide transport (reversible), no gene assigned.
- TRX1 disulphide [cytoplasm] => TRX1 disulphide [peroxisome]. oxidized thioredoxin transport, no gene assigned.
- TRX1 disulphide [peroxisome] => TRX1 disulphide [cytoplasm]. oxidized thioredoxin transport (reversible), no gene assigned.